# De Novo Triacylglycerol Biosynthesis TG(20:4(5Z,8Z,11Z,14Z)/20:2(11Z,14Z)/20:4(8Z,11Z,14Z,17Z)) (SMP0141608)

Organism: Mus musculus
Category: Metabolite Pathway / Metabolic

## Summary
A triglyceride (TG, triacylglycerol, TAG, or triacylglyceride) is an ester derived from glycerol and three fatty acids. Triglycerides are the main constituents of body fat in humans and other animals, as well as vegetable fat. They are also present in the blood to enable the bidirectional transference of adipose fat and blood glucose from the liver, and are a major component of human skin oils. (Wikipedia) De novo biosynthesis of triglycerides is also known as the phosphatidic acid pathway, and it is mainly associated with the liver and adipose tissue. All membrane-localized enzymes are coloured dark green in the image. First, dihydroxyacetone phosphate (or glycerone phosphate) from glycolysis is used by the cytosolic enzyme glycerol-3-phosphate dehydrogenase [NAD(+)] to synthesize sn-glycerol 3-phosphate. Second, the mitochondrial outer membrane enzyme glycerol-3-phosphate acyltransferase esterifies an acyl-group to the sn-1 position of sn-glycerol 3-phosphate to form 1-acyl-sn-glycerol 3-phosphate (lysophosphatidic acid or LPA). The next three steps are localized to the endoplasmic reticulum membrane. The enzyme 1-acyl-sn-glycerol-3-phosphate acyltransferase converts LPA into phosphatidic acid (1,2-diacyl-sn-glycerol 3-phosphate) by esterifying an acyl-group to the sn-2 position of the glycerol backbone. Next, magnesium-dependent phosphatidate phosphatase catalyzes the conversion of phosphatidic acid into diacylglycerol. Last, the enzyme diacylglycerol O-acyltransferase synthesizes triacylglycerol from diacylglycerol and a fatty acyl-CoA.

## Reactions among these elements
1. Dihydroxyacetone phosphate + NADH => Glycerol 3-phosphate + NAD; catalyst: Glycerol-3-phosphate dehydrogenase [NAD(+)], cytoplasmic (Gpd1)
2. Arachidonyl-CoA + Glycerol 3-phosphate => Coenzyme A + LysoPA(20:4(5Z,8Z,11Z,14Z)/0:0); catalyst: Glycerol-3-phosphate acyltransferase (Gpam)
3. LysoPA(20:4(5Z,8Z,11Z,14Z)/0:0) + Eicosadienoyl-CoA => Coenzyme A + PA(20:4(5Z,8Z,11Z,14Z)/20:2(11Z,14Z)); catalyst: 1-Acyl-sn-glycerol-3-phosphate acyltransferase
4. PA(20:4(5Z,8Z,11Z,14Z)/20:2(11Z,14Z)) + Water => DG(20:4(5Z,8Z,11Z,14Z)/20:2(11Z,14Z)/0:0) + Phosphate; catalyst: Phosphatidate phosphatase
5. DG(20:4(5Z,8Z,11Z,14Z)/20:2(11Z,14Z)/0:0) + Eicosatetraenoyl-CoA => TG(20:4(5Z,8Z,11Z,14Z)/20:2(11Z,14Z)/20:4(8Z,11Z,14Z,17Z)) + Coenzyme A; catalyst: Diacylglycerol O-acyltransferase

## Proteins
Glycerol-3-phosphate dehydrogenase [NAD(+)], cytoplasmic (Gpd1, P13707); Glycerol-3-phosphate dehydrogenase [NAD(+)], cytoplasmic (Gpd1, Q5DTS5); Glycerol-3-phosphate acyltransferase; 1-acyl-sn-glycerol-3-phosphate acyltransferase

## Genes in the diagram
Gpam, Agpat1, Lpin1, Dgat1

## Metabolites
Arachidonyl-CoA; Coenzyme A; DG(20:4(5Z,8Z,11Z,14Z)/20:2(11Z,14Z)/0:0); Dihydroxyacetone phosphate; Eicosadienoyl-CoA; Eicosatetraenoyl-CoA; Glycerol 3-phosphate; Hydrogen Ion; LysoPA(20:4(5Z,8Z,11Z,14Z)/0:0); NAD; NADH; PA(20:4(5Z,8Z,11Z,14Z)/20:2(11Z,14Z)); Phosphate; TG(20:4(5Z,8Z,11Z,14Z)/20:2(11Z,14Z)/20:4(8Z,11Z,14Z,17Z)); Water

## References
PMID 3027100, PMID 3755721, PMID 3015943, PMID 1721057, PMID 16682971, PMID 16141072, PMID 9299423, PMID 14656967, PMID 15367102, PMID 11792863, PMID 11138012, PMID 9789